Cardiolipin Biosynthesis CL(i-12:0/i-16:0/18:0/i-24:0) (SMP0568660)

Organism: Bos taurus
Category: Metabolite Pathway / Metabolic
Propagated by homology from SMP0441971

Reactions among these elements:
1. Dihydroxyacetone phosphate + NADH => Glycerol 3-phosphate + NAD; catalyst: Glycerol-3-phosphate dehydrogenase [NAD(+)], cytoplasmic (GPD1)
2. Isododecanoyl-CoA + Glycerol 3-phosphate => Coenzyme A + LysoPA(i-12:0/0:0); catalyst: Glycerol-3-phosphate acyltransferase
3. LysoPA(i-12:0/0:0) + Isohexadecanoyl-CoA => PA(i-12:0/i-16:0) + Coenzyme A; catalyst: 1-Acyl-sn-glycerol-3-phosphate acyltransferase epsilon
4. Cytidine triphosphate + PA(i-12:0/i-16:0) => Pyrophosphate + CDP-DG(i-12:0/i-16:0); catalyst: Phosphatidate cytidylyltransferase 2
5. CDP-DG(i-12:0/i-16:0) + Glycerol 3-phosphate => PGP(i-12:0/i-16:0) + Cytidine monophosphate; catalyst: CDP-diacylglycerol--glycerol-3-phosphate 3-phosphatidyltransferase, mitochondrial

Proteins:
Glycerol-3-phosphate dehydrogenase [NAD(+)], cytoplasmic (GPD1, Q5EA88); Glycerol-3-phosphate dehydrogenase [NAD(+)], cytoplasmic (GPD1, Q2HJE6); Phosphatidate cytidylyltransferase 2 (CDS2, A0JNC1); CDP-diacylglycerol--glycerol-3-phosphate 3-phosphatidyltransferase, mitochondrial (PGS1, Q2KJ28); Glycerol-3-phosphate acyltransferase; 1-Acyl-sn-glycerol-3-phosphate acyltransferase epsilon; Phosphatidylglycerophosphatase and protein-tyrosine phosphatase 1; Cardiolipin synthase

Genes in the diagram:
GPAM, AGPAT4, PTPMT1, CRLS1

Metabolites:
CDP-DG(i-12:0/i-16:0); Coenzyme A; Cytidine monophosphate; Cytidine triphosphate; Dihydroxyacetone phosphate; Glycerol 3-phosphate; Hydrogen Ion; Isododecanoyl-CoA; Isohexadecanoyl-CoA; LysoPA(i-12:0/0:0); NAD; NADH; PA(i-12:0/i-16:0); PG(16:0/16:0); PGP(i-12:0/i-16:0); Phosphate; Pyrophosphate; Water

Summary:
Cardiolipin (CL) is an important component of the inner mitochondrial membrane where it constitutes about 20% of the total lipid composition. It is essential for the optimal function of numerous enzymes that are involved in mitochondrial energy metabolism (Wikipedia). Cardiolipin biosynthesis occurs mainly in the mitochondria, but there also exists an alternative synthesis route for CDP-diacylglycerol that takes place in the endoplasmic reticulum. This second route may supplement this pathway. All membrane-localized enzymes are coloured dark green in the image. First, dihydroxyacetone phosphate (or glycerone phosphate) from glycolysis is used by the cytosolic enzyme glycerol-3-phosphate dehydrogenase [NAD(+)] to synthesize sn-glycerol 3-phosphate. Second, the mitochondrial outer membrane enzyme glycerol-3-phosphate acyltransferase esterifies an acyl-group to the sn-1 position of sn-glycerol 3-phosphate to form 1-acyl-sn-glycerol 3-phosphate (lysophosphatidic acid or LPA). Third, the enzyme 1-acyl-sn-glycerol-3-phosphate acyltransferase converts LPA into phosphatidic acid (PA or 1,2-diacyl-sn-glycerol 3-phosphate) by esterifying an acyl-group to the sn-2 position of the glycerol backbone. PA is then transferred to the inner mitochondrial membrane to continue cardiolipin synthesis. Fourth, magnesium-dependent phosphatidate cytidylyltransferase catalyzes the conversion of PA into CDP-diacylglycerol. Fifth, CDP-diacylglycerol--glycerol-3-phosphate 3-phosphatidyltransferase synthesizes phosphatidylglycerophosphate (PGP). Sixth, phosphatidylglycerophosphatase and protein-tyrosine phosphatase dephosphorylates PGP to form phosphatidylglycerol (PG). Last, cardiolipin synthase catalyzes the synthesis of cardiolipin by transferring a phosphatidyl group from a second CDP-diacylglycerol to PG. It requires a divalent metal cation cofactor.

References:
PMID 16305752, PMID 16276094, PMID 19393038